Methionine Metabolism in an organism or community that the file does not name
Subsystem of ModelinRefCondition_dscl (SystemsBioinformatics/cbmpy), a genome-scale metabolic model of an organism or community that the file does not name. It holds 5 reactions.
The model file names no subsystems; reactions are grouped by the subsystem or pathway that their identifiers have in BiGG, VMH, KEGG or MetaCyc, so a group may be only a fragment of its pathway.

1. homoserine O-trans-acetylase (HSERTA), EC 2.3.1.31
   Acetyl-CoA + L-Homoserine => CoA + O Acetyl L homoserine  (cytosol)

2. adenosylhomocysteinase (AHCi), EC 3.3.1.1
   H2O + S-Adenosyl-L-homocysteine => Adenosine + L-Homocysteine  (cytosol)

3. methionine synthase irreversible (METS), EC 2.1.1.13
   L-Homocysteine + 5-Methyltetrahydrofolate => H+ + 5,6,7,8-Tetrahydrofolate + L-Methionine  (cytosol)

4. methionine adenosyltransferase (METAT), EC 2.5.1.6
   ATP + H2O + L-Methionine => Diphosphate + Phosphate + S-Adenosyl-L-methionine  (cytosol)

5. cystathionine b-lyase (CYSTL), EC 4.4.1.8
   H2O + L-Cystathionine => Pyruvate + L-Homocysteine + Ammonium  (cytosol)